1260222.3 (emmamglass/PATHGENN): Purine metabolism
Organism: Chlamydia trachomatis IU824
48 reactions and 26 genes.
The model file names no subsystems; reactions are grouped by the subsystem or pathway that their identifiers have in BiGG, VMH, KEGG or MetaCyc, so a group may be only a fragment of its pathway.
Identifiers like lep:Lepto7376_4199 are KEGG genes, often of other species, which seem to stand in for this genome's matching genes.

1. Adenylate Cyclase, Nucleus, EC 4.6.1.1
   ATP => PPi + cAMP + H+  (cytosol)
   Genes: lep:Lepto7376_4199 or aba:Acid345_2395 or beba:BWI17_07395

2. Adenosine 3',5'-Phosphate 5'-Nucleotidohydrolase, Nucleus, EC 3.1.4.17, 3.1.4.53
   H2O + cAMP => AMP + H+  (cytosol)
   Genes: sbz:A464_3214 or nkr:NKOR_07650

3. Guanylate Cyclase, Nucleus, EC 4.6.1.1, 4.6.1.2
   GTP => cGMP + PPi + H+  (cytosol)
   Genes: lep:Lepto7376_4199 or aba:Acid345_2395 or beba:BWI17_07395

4. 2'-Deoxyguanosine 5'-diphosphate:oxidized-thioredoxin, EC 1.17.4.1
   GDP + trdrd <=> dGDP + H2O + trdox  (cytosol)
   Genes: ctrd:SOTOND1_00886 or ctrd:SOTOND1_00887

5. Dgmp Phosphotransferase, EC 2.7.4.12, 2.7.4.8
   ATP + H+ + dGMP <=> ADP + dGDP  (cytosol)
   Genes: ctrd:SOTOND1_00032

6. Dgdp Phosphotransferase, EC 2.7.4.6
   ATP + dGDP <=> dGTP + ADP  (cytosol)
   Genes: cra:CTO_0548

7. 2'-Deoxyguanosine 5'-triphosphate diphosphohydrolase, EC 3.6.1.-, 3.6.1.19
   H2O + dGTP => PPi + 2 H+ + dGMP  (cytosol)
   Genes: ctr:CT_606

8. 2'-Deoxyguanosine 5'-monophosphate phosphohydrolase, EC 3.1.3.5
   dGMP + H2O => Deoxyguanosine + Phosphate  (cytosol)
   Genes: ctr:CT_218 or ibu:IB211_02952c

9. dATP:pyruvate O2-phosphotransferase, EC 2.7.1.40
   Phosphoenolpyruvate + H+ + dGDP <=> Pyruvate + dGTP  (cytosol)
   Genes: ctrd:SOTOND1_00350

10. GTP:pyruvate 2-O-phosphotransferase, EC 2.7.1.40
   GDP + Phosphoenolpyruvate + H+ <=> Pyruvate + GTP  (cytosol)
   Genes: ctrd:SOTOND1_00350

11. dATP:pyruvate 2-O-phosphotransferase, EC 2.7.1.40
   Phosphoenolpyruvate + H+ + dADP <=> Pyruvate + dATP  (cytosol)
   Genes: ctrd:SOTOND1_00350

12. Dadp Phosphotransferase, EC 2.7.4.6
   ATP + dADP <=> dATP + ADP  (cytosol)
   Genes: cra:CTO_0548

13. 2'-Deoxyadenosine 5'-diphosphate:oxidized-thioredoxin, EC 1.17.4.1
   ADP + trdrd <=> dADP + H2O + trdox  (cytosol)
   Genes: ctrd:SOTOND1_00886 or ctrd:SOTOND1_00887

14. Atp:Damp Phosphotransferase, EC 2.7.4.11, 2.7.4.3
   ATP + H+ + dAMP <=> ADP + dADP  (cytosol)
   Genes: ctr:CT_128

15. Sulfate Adenylyltransferase, EC 2.7.7.4
   APS + PPi => Sulfate + ATP  (cytosol)
   Genes: rpe:RPE_1761 or nmv:NITMOv2_0338 or ssam:E3D00_04020 or mes:Meso_0834

16. Adenylylsulfate Kinase, EC 2.7.1.25
   ATP + APS <=> 3-phosphoadenylylsulfate + ADP + H+  (cytosol)
   Genes: rpe:RPE_1761 or nmv:NITMOv2_0338 or ssam:E3D00_04020 or mes:Meso_0834

17. 5'-Nucleotidase, EC 3.1.3.5
   H2O + AMP => Adenosine + Phosphate  (cytosol)
   Genes: ctr:CT_218 or ibu:IB211_02952c

18. 2'-Deoxyadenosine 5'-monophosphate phosphohydrolase, EC 3.1.3.5
   dAMP + H2O => Deoxyadenosine + Phosphate  (cytosol)
   Genes: ctr:CT_218 or ibu:IB211_02952c

19. Diphosphate 5-Phospho-Alpha-D-Ribosyltransferase, EC 2.4.2.22, 2.4.2.7, 2.4.2.8
   Guanine + PRPP => PPi + H+ + GMP  (cytosol)
   Genes: syf:Synpcc7942_2454

20. 5'-AMP nucleotidase, EC 3.1.3.5
   GMP + H2O <=> Guanosine + Phosphate  (cytosol)
   Genes: ctr:CT_218 or ibu:IB211_02952c

21. Guanylate Kinase, EC 2.7.4.8
   ATP + H+ + GMP <=> ADP + GDP  (cytosol)
   Genes: ctrd:SOTOND1_00032

22. 1-(5'-Phosphoribosyl)-5-Amino-4-Imidazolecarboxamide:Pyrophosphate Phosphoribosyltransferase, EC 2.4.2.7
   5-Amino-4-imidazolecarboxyamide + PRPP => AICAR + PPi + H+  (cytosol)
   Genes: syf:Synpcc7942_2454

23. ATP:IDP phosphotransferase, EC 2.7.4.6
   ATP + IDP <=> ADP + ITP  (cytosol)
   Genes: cra:CTO_0548

24. Inosine 5'-triphosphate pyrophosphohydrolase, EC 3.6.1.-, 3.6.1.19, 3.6.1.8
   H2O + ITP => PPi + 2 H+ + IMP  (cytosol)
   Genes: pca:Pcar_1432 or ctr:CT_606

25. 5'-AMP nucleotidase, EC 3.1.3.5, 3.1.3.99
   IMP + H2O <=> Inosine + Phosphate  (cytosol)
   Genes: ctr:CT_218 or ibu:IB211_02952c

26. IMP dehydrogenase, EC 1.1.1.205
   H2O + NAD + IMP <=> NADH + H+ + XMP  (cytosol)
   Genes: tth:TT_C0064

27. Xanthosine 5'-Phosphate Phosphohydrolase, EC 3.1.3.5
   XMP + H2O => Xanthosine + Phosphate  (cytosol)
   Genes: ctr:CT_218 or ibu:IB211_02952c

28. ATP:ADP phosphatransferase
   =>
   Genes: cra:CTO_0548 Closed in the default model.

29. Gdp Phosphotransferase, EC 2.7.4.6
   ATP + GDP <=> ADP + GTP  (cytosol)
   Genes: cra:CTO_0548

30. Atp:Didp Phosphotransferase, EC 2.7.4.6
   dIDP + ATP <=> dITP + ADP  (cytosol)
   Genes: cra:CTO_0548

31. 2'-Deoxyinosine-5'-triphosphate pyrophosphohydrolase, EC 3.6.1.-, 3.6.1.19
   H2O + dITP => dIMP + PPi + 2 H+  (cytosol)
   Genes: ctr:CT_606

32. Adenylokinase, EC 2.7.4.3
   ATP + AMP + H+ <=> 2 ADP  (cytosol)
   Genes: ctr:CT_128

33. Amp Phosphoribohydrolase, EC 3.2.2.4
   H2O + AMP <=> alpha-D-Ribose 5-phosphate + Adenine  (cytosol)
   Genes: ctrd:SOTOND1_00805

34. ADENPRIBOSYLTRAN-RXN, EC 2.4.2.7, 2.4.2.8
   Adenine + PRPP => PPi + AMP + H+  (cytosol)
   Genes: syf:Synpcc7942_2454

35. 3.6.4.9-RXN, EC 3.6.1.15, 3.6.1.3, 3.6.1.5
   H2O + ATP => ADP + Phosphate + H+  (cytosol)
   Genes: pca:Pcar_1432 or sca:SCA_1585

36. GTP diphosphohydrolase (diphosphate-forming), EC 3.6.1.19, 3.6.1.8
   H2O + GTP => PPi + 2 H+ + GMP  (cytosol)
   Genes: pca:Pcar_1432 or ctr:CT_606

37. ATP Pyrophosphatase, EC 3.6.1.8
   H2O + ATP => PPi + AMP + 2 H+  (cytosol)
   Genes: pca:Pcar_1432

38. P1,P4-Bis(5'-nucleosyl)-tetraphosphate nucleotidohydrolase, EC 3.6.1.17
   XppppX + H2O => XTP + H+ + XMP  (cytosol)
   Genes: wch:wcw_1373

39. XTP pyrophosphohydrolase, EC 3.6.1.-, 3.6.1.19, 3.6.1.66
   XTP + H2O => PPi + 2 H+ + XMP  (cytosol)
   Genes: ctr:CT_606

40. Bis(5'-Nucleosyl)-Tetraphosphatase (Asymmetrical), EC 3.6.1.17
   GppppG + H2O => GTP + H+ + GMP  (cytosol)
   Genes: wch:wcw_1373

41. APS:ATP adenylyltransferase, EC 2.7.7.53
   ATP + APS => Sulfate + H+ + AppppA  (cytosol)
   Genes: pfi:PFC_04760

42. P1,P4-Bis(5'-Adenosyl)-Tetraphosphate Adenylohydrolase, EC 3.6.1.17, 3.6.1.61
   AppppA + H2O <=> ATP + AMP + H+  (cytosol)
   Genes: wch:wcw_1373

43. ADP:ATP adenylyltransferase, EC 2.7.7.53
   ATP + ADP => Phosphate + H+ + AppppA  (cytosol)
   Genes: pfi:PFC_04760

44. Guanosine-5'-Triphosphate,3'-Diphosphate Pyrophosphatase, EC 3.6.1.11, 3.6.1.40
   Guanosine 5'-triphosphate,3'-diphosphate + H2O => Guanosine 3',5'-bis(diphosphate) + Phosphate + H+  (cytosol)
   Genes: tcm:HL41_06670

45. 2',3'-Cyclic GMP 3'-nucleotidohydrolase, EC 3.1.4.16
   2',3'-Cyclic GMP + H2O <=> Gp + H+  (cytosol)
   Genes: ibu:IB211_02952c

46. 3'-nucleotidase (GMP), EC 3.1.3.6
   H2O + Gp => Phosphate + Guanosine  (cytosol)
   Genes: ibu:IB211_02952c

47. 2',3'-Cyclic AMP 3'-nucleotidohydrolase, EC 3.1.4.16
   2',3'-Cyclic AMP + H2O <=> 3'-AMP + H+  (cytosol)
   Genes: ibu:IB211_02952c

48. 3'-Adenosine monophosphate phosphohydrolase, EC 3.1.3.6
   H2O + 3'-AMP => Phosphate + Adenosine  (cytosol)
   Genes: ibu:IB211_02952c